Gut microbiome atlas model msp_0104: Exchange and demand reactions
Organism: Emergencia timonensis (metagenomic species pangenome msp_0104)
144 reactions.

Boundary reactions, boundary, both ways: Cl-; Cu2+; Mg; Ca2+; H2O; H2; Fe2+; fe3; L-Alanine; L-Arginine; L-Asparagine; L-Aspartate; L-Cysteine; L-Glutamate; L-Glutamine; L-Histidine; L-Isoleucine; L-Leucine; L-Lysine; L-Methionine; L-Phenylalanine; L-Threonine; L-Tryptophan; L-Tyrosine; L-Valine; Glycine; L-Proline; Mn2+; Co2+; Folate; H+; Zn2+; L-Serine.
Boundary reactions, boundary, closed by default: Sulfate; NH3; Nitrite; O2; H2S; Allantoin; Amylotriose; BIOT; Cytidine; Cytosine; D-Alanine; Deoxyguanosine; Deoxyinosine; Deoxyuridine; D-Serine; Glycerol; GSH; Guanine; Homocysteine; L-Inositol; Ornithine; PPi; XAN; (R)-3-Hydroxybutanoate; 5'-Deoxyadenosine; BET; Calomide; Cbl; Citrate; Cys-Gly; Glycolaldehyde; Maltohexaose; Methanol; N-Acetyl-D-glucosamine; PM; Putrescine; Salicin; Sorbitol; Spermidine; Taurine; Thiamin; TRHL; Tryptamine; Tyramine; Ursin; Oxidized glutathione; Adenine; Nicotinamide; 4-Hydroxybenzoate; D-Glutamate; Nitrate; N-Acetyl-D-mannosamine; Siroheme; Menaquinone 7; 2-Demethylmenaquinone 8; Menaquinone 8; Ubiquinone-8; ABEE; Neu5Ac; Nicotinamide ribonucleotide; 1,2-Diacyl-sn-glycerol dioctadecanoyl; Oxalate; L-Fucose; Linolenate; Amylose; Linoleate; H2O2; NO; Sulfite.
Boundary reactions, boundary, leaves the system: Biomass; Butyrate; D-Lactate; Ethanol; Formate; L-Lactate; Propionate; CO2; Acetate; Succinate; (S,S)-2,3-Butanediol; Acetaldehyde; Choline; Acetoacetate; Formaldehyde; Fumarate; indol; Isovaleric acid.
Boundary reactions, boundary, enters the system: Phosphate; D-Glucose; Adenosine; AMP; Deoxyadenosine; Deoxycytidine; D-Ribose; Heme; HYXN; Inosine; LACT; Maltose; Niacin; Pyridoxal; Riboflavin; Thymidine; Thyminose; Uracil; Uridine; PAN; D-Fructose; D-Mannose; beta D-Galactose; Starch.